CoA synthesis in Bifidobacterium pullorum DSM 20433
Subsystem of AGORA2 Bifidobacterium pullorum DSM 20433, a genome-scale metabolic model of Bifidobacterium pullorum DSM 20433, version 2.01. It holds 7 reactions and 6 genes.

- apoprotein + CoA => acyl carrier protein + H+ + adenosine 3,5-bismonophosphate(4-) in the cytosol. acyl-carrier protein synthase (EC 2.7.8.7), encoded by OU11_RS07855.
- 2-Dehydropantoate + H+ + NADPH <=> NADP+ + (R)-Pantoate in the cytosol. 2 dehydropantoate 2 reductase (EC 1.1.1.169), encoded by OU11_RS08210 or OU11_RS08215.
- ATP + (R)-Pantothenate => D-4-Phosphopantothenate + ADP + H+ in the cytosol. Pantothenate Kinase (EC 2.7.1.33), encoded by OU11_RS01220.
- D-4-Phosphopantothenate + ATP + L-cysteine => N-((R)-4-Phosphopantothenoyl)-L-cysteine + AMP + H+ + Diphosphate in the cytosol. Phosphopantothenate-Cysteine Ligase (EC 6.3.2.-, 6.3.2.5), no gene assigned.
- N-((R)-4-Phosphopantothenoyl)-L-cysteine + H+ => CO2 + Pantetheine 4-phosphate in the cytosol. Phosphopantothenoylcysteine Decarboxylase (EC 4.1.1.36), no gene assigned.
- ATP + H+ + Pantetheine 4-phosphate => Dephospho-CoA + Diphosphate in the cytosol. Phosphopantetheine Adenylyltransferase (Ec 2.7.7.3), encoded by OU11_RS02650.
- ATP + Dephospho-CoA => ADP + CoA + H+ in the cytosol. Dephospho Coenzyme A Kinase (EC 2.7.1.24), encoded by OU11_RS01435.